One subsystem of filtered-Reactions.tbl (DriesClose/Validation-PaRMMoSaHN), a genome-scale metabolic model of an organism or community that the file does not name: 12 reactions and 1 gene.

- H2O + Cys-Gly -> L-Cysteine + Glycine in the cytosol. L-cysteinylglycine dipeptidase (EC 3.4.13.18), encoded by BPNJPA_08265. KEGG R00899; MetaNetX MNXR95828.
- H2O + Carnosine <-> beta-Alanine + L-Histidine in the cytosol. Nalpha-(beta-alanyl)-L-histidine hydrolase (EC 3.4.13.18), encoded by BPNJPA_08265. KEGG R01166; MetaNetX MNXR106849.
- H2O + Homocarnosine <-> L-Histidine + GABA in the cytosol. alpha-Aminobutyryl histidine hydrolase (EC 3.4.13.18), encoded by BPNJPA_08265. KEGG R01992; MetaNetX MNXR95133.
- H2O + L-alanine-L-glutamate <-> L-Glutamate + L-Alanine in the cytosol. L-alanyl-gamma-L-glutamate peptidase (EC 3.4.13.18), encoded by BPNJPA_08265. MetaNetX MNXR101011.
- H2O + ala-L-asp-L -> L-Aspartate + L-Alanine in the cytosol. aminopeptidase (EC 3.4.13.18), encoded by BPNJPA_08265. MetaNetX MNXR123344.
- H2O + Gly-Met -> L-Methionine + Glycine in the cytosol. aminopeptidase (EC 3.4.13.18), encoded by BPNJPA_08265. MetaNetX MNXR123343.
- H2O + gly-asp-L -> L-Aspartate + Glycine in the cytosol. aminopeptidase (EC 3.4.13.18), encoded by BPNJPA_08265. MetaNetX MNXR123354.
- H2O + Ala-Gln -> L-Glutamine + L-Alanine in the cytosol. aminopeptidase (EC 3.4.13.18), encoded by BPNJPA_08265. MetaNetX MNXR123345.
- H2O + L-alanylglycine -> L-Alanine + Glycine in the cytosol. aminopeptidase (EC 3.4.13.18), encoded by BPNJPA_08265. MetaNetX MNXR123346.
- H2O + Ala-His -> L-Alanine + L-Histidine in the cytosol. aminopeptidase (EC 3.4.13.18), encoded by BPNJPA_08265. MetaNetX MNXR123347.
- H2O + Ala-Leu -> L-Alanine + L-Leucine in the cytosol. aminopeptidase (EC 3.4.13.18), encoded by BPNJPA_08265. MetaNetX MNXR123348.
- H2O + Gly-Gln -> L-Glutamine + Glycine in the cytosol. aminopeptidase (EC 3.4.13.18), encoded by BPNJPA_08265. MetaNetX MNXR123351.

Subsystem: glutathione degradation (DUG pathway-yeast)